One subsystem of SRR9219816.asm1 (Gibbons-Lab/2021_microbiome_course_data), a genome-scale metabolic model of an organism or community that the file does not name: 94 reactions and 15 genes.
The model file names no subsystems; reactions are grouped by the subsystem or pathway that their identifiers have in BiGG, VMH, KEGG or MetaCyc, so a group may be only a fragment of its pathway.

reaction | equation | compartment | EC | gene rule | PMID
2-acyl-glycerophospho-ethanolamine acyltransferase (n-C14:1) | 2-Acyl-sn-glycero-3-phosphoethanolamine (n-C14:1) + ATP + Tetradecenoate (n-C14:1) => AMP + Phosphatidylethanolamine (ditetradec-7-enoyl, n-C14:1) + Diphosphate | cytosol | - | - | -
Acyl-(acyl carrier protein):phosphate acyltransferase (C12:0) | Dodecanoyl-ACP (n-C12:0ACP) + H+ + Phosphate => Acyl carrier protein + Dodecanoly-phosphate (n-C12:0) | cytosol | - | k141_15_218 or (k141_15_217 and k141_15_218) | -
Acyl-phosphate:glycerol-3-phosphate acyltransferase (C12:0) | Dodecanoly-phosphate (n-C12:0) + Glycerol 3-phosphate => 1-dodecanoyl-sn-glycerol 3-phosphate + H+ + Phosphate | cytosol | - | k141_35_127 | -
1-tetradecanoyl-sn-glycerol 3-phosphate O-acyltransferase (n-C12:0) | 1-dodecanoyl-sn-glycerol 3-phosphate + Dodecanoyl-ACP (n-C12:0ACP) => Acyl carrier protein + 1,2-didodecanoyl-sn-glycerol 3-phosphate | cytosol | 2.3.1.51 | - | -
CDP-diacylglycerol synthetase (n-C12:0) | CTP + H+ + 1,2-didodecanoyl-sn-glycerol 3-phosphate => CDP-1,2-didodecanoylglycerol + Diphosphate | cytosol | 2.7.7.41 | k141_42_58 | -
Phosphatidylglycerol synthase (n-C12:0) | CDP-1,2-didodecanoylglycerol + Glycerol 3-phosphate => CMP + H+ + Phosphatidylglycerophosphate (didodecanoyl, n-C12:0) | cytosol | 2.7.8.5 | k141_0_9 or k141_43_52 | -
Phosphatidylglycerol phosphate phosphatase (n-C14:0) | H2O + Phosphatidylglycerophosphate (didodecanoyl, n-C12:0) => Phosphatidylglycerol (didodecanoyl, n-C12:0) + Phosphate | cytosol | 3.1.3.27 | - | -
Acyl-(acyl carrier protein):phosphate acyltransferase (C14:1) | H+ + Phosphate + Cis-tetradec-7-enoyl-[acyl-carrier protein] (n-C14:1) => Acyl carrier protein + Tetradecanoyl-phosphate (n-C14:1) | cytosol | - | k141_15_218 or (k141_15_217 and k141_15_218) | -
Acyl-phosphate:glycerol-3-phosphate acyltransferase (C14:1) | Glycerol 3-phosphate + Tetradecanoyl-phosphate (n-C14:1) => 1-tetradec-7-enoyl-sn-glycerol 3-phosphate + H+ + Phosphate | cytosol | - | k141_35_127 | -
1-tetradec-7-enoyl-sn-glycerol 3-phosphate O-acyltransferase (n-C14:1) | 1-tetradec-7-enoyl-sn-glycerol 3-phosphate + Cis-tetradec-7-enoyl-[acyl-carrier protein] (n-C14:1) => Acyl carrier protein + 1,2-ditetradec-7-enoyl-sn-glycerol 3-phosphate | cytosol | 2.3.1.51 | - | -
CDP-diacylglycerol synthetase (n-C14:1) | CTP + H+ + 1,2-ditetradec-7-enoyl-sn-glycerol 3-phosphate => CDP-1,2-ditetradec-7-enoylglycerol + Diphosphate | cytosol | 2.7.7.41 | k141_42_58 | -
Phosphatidylglycerol synthase (n-C14:1) | CDP-1,2-ditetradec-7-enoylglycerol + Glycerol 3-phosphate => CMP + H+ + Phosphatidylglycerophosphate (ditetradec-7-enoyl, n-C14:1) | cytosol | - | k141_0_9 or k141_43_52 | -
Phosphatidylglycerol phosphate phosphatase (n-C14:1) | H2O + Phosphatidylglycerophosphate (ditetradec-7-enoyl, n-C14:1) => Phosphatidylglycerol (ditetradec-7-enoyl, n-C14:1) + Phosphate | cytosol | - | - | -
Acyl-(acyl carrier protein):phosphate acyltransferase (C16:1) | H+ + Cis-hexadec-9-enoyl-[acyl-carrier protein] (n-C16:1) + Phosphate => Acyl carrier protein + Hexadecanoyl-phosphate (n-C16:1) | cytosol | - | k141_15_218 or (k141_15_217 and k141_15_218) | -
Acyl-phosphate:glycerol-3-phosphate acyltransferase (C16:1) | Glycerol 3-phosphate + Hexadecanoyl-phosphate (n-C16:1) => 1-hexadec-9-enoyl-sn-glycerol 3-phosphate + H+ + Phosphate | cytosol | - | k141_35_127 | -
1-hexadec-7-enoyl-sn-glycerol 3-phosphate O-acyltransferase (n-C16:1) | 1-hexadec-9-enoyl-sn-glycerol 3-phosphate + Cis-hexadec-9-enoyl-[acyl-carrier protein] (n-C16:1) => Acyl carrier protein + 1,2-dihexadec-9-enoyl-sn-glycerol 3-phosphate | cytosol | 2.3.1.51 | - | -
CDP-diacylglycerol synthetase (n-C16:1) | CTP + H+ + 1,2-dihexadec-9-enoyl-sn-glycerol 3-phosphate => CDP-1,2-dihexadec-9-enoylglycerol + Diphosphate | cytosol | 2.7.7.41 | k141_42_58 | -
Phosphatidylglycerol synthase (n-C16:1) | CDP-1,2-dihexadec-9-enoylglycerol + Glycerol 3-phosphate => CMP + H+ + Phosphatidylglycerophosphate (dihexadec-9-enoyl, n-C16:1) | cytosol | 2.7.8.5 | k141_0_9 or k141_43_52 | -
Phosphatidylglycerol phosphate phosphatase (n-C16:1) | H2O + Phosphatidylglycerophosphate (dihexadec-9-enoyl, n-C16:1) => Phosphatidylglycerol (dihexadec-9-enoyl, n-C16:1) + Phosphate | cytosol | 3.1.3.27 | - | -
Phosphatidate phosphatase (n-C16:1) | H2O + 1,2-dihexadec-9-enoyl-sn-glycerol 3-phosphate => 1,2-Diacyl-sn-glycerol (dihexadec-9-enoyl, n-C16:1) + Phosphate | cytosol | - | k141_1_62 | -
Diacylglycerol kinase (n-C16:1) | 1,2-Diacyl-sn-glycerol (dihexadec-9-enoyl, n-C16:1) + ATP => ADP + H+ + 1,2-dihexadec-9-enoyl-sn-glycerol 3-phosphate | cytosol | - | k141_16_33 | -
Diacylglycerol kinase (n-C14:0) | 1,2-Diacyl-sn-glycerol (ditetradecanoyl, n-C14:0) + ATP => ADP + H+ + 1,2-ditetradecanoyl-sn-glycerol 3-phosphate | cytosol | - | k141_16_33 | -
CDP-diacylglycerol synthetase (n-C14:0) | CTP + H+ + 1,2-ditetradecanoyl-sn-glycerol 3-phosphate => CDP-1,2-ditetradecanoylglycerol + Diphosphate | cytosol | 2.7.7.41 | k141_42_58 | -
Phosphatidylglycerol synthase (n-C14:0) | CDP-1,2-ditetradecanoylglycerol + Glycerol 3-phosphate => CMP + H+ + Phosphatidylglycerophosphate (ditetradecanoyl, n-C14:0) | cytosol | - | k141_0_9 or k141_43_52 | -
Phosphatidylglycerol phosphate phosphatase (n-C14:0) | H2O + Phosphatidylglycerophosphate (ditetradecanoyl, n-C14:0) => Phosphatidylglycerol (ditetradecanoyl, n-C14:0) + Phosphate | cytosol | - | - | -
Diacylglycerol kinase (n-C14:1) | 1,2-Diacyl-sn-glycerol (ditetradec-7-enoyl, n-C14:1) + ATP => ADP + H+ + 1,2-ditetradec-7-enoyl-sn-glycerol 3-phosphate | cytosol | - | k141_16_33 | -
Glycerophosphodiester phosphodiesterase (Glycerophosphocholine) | Sn-Glycero-3-phosphocholine + H2O => Choline + Glycerol 3-phosphate + H+ | cytosol | 3.1.4.2, 3.1.4.46 | k141_23_5 or k141_42_7 | -
Glycerol-3-phosphate acyltransferase (C12:0) | Dodecanoyl-ACP (n-C12:0ACP) + Glycerol 3-phosphate => 1-dodecanoyl-sn-glycerol 3-phosphate + Acyl carrier protein | cytosol | 2.3.1.15 | k141_15_217 or k141_15_218 | -
Glycerol-3-phosphate acyltransferase (C14:1) | Glycerol 3-phosphate + Cis-tetradec-7-enoyl-[acyl-carrier protein] (n-C14:1) => 1-tetradec-7-enoyl-sn-glycerol 3-phosphate + Acyl carrier protein | cytosol | 2.3.1.15 | k141_15_217 | -
Glycerol-3-phosphate acyltransferase (C16:1) | Glycerol 3-phosphate + Cis-hexadec-9-enoyl-[acyl-carrier protein] (n-C16:1) => 1-hexadec-9-enoyl-sn-glycerol 3-phosphate + Acyl carrier protein | cytosol | 2.3.1.15 | k141_15_217 or k141_15_218 or k141_35_127 | -
Glycerol 3 phosphate dehydrogenase  NAD | Dihydroxyacetone phosphate + H+ + NADH <=> Glycerol 3-phosphate + NAD+ | cytosol | 1.1.1.8, 1.1.1.94 | k141_10_7 or k141_11_45 | -
Glycerol 3 phosphate dehydrogenase  menaquinone 7 | Glycerol 3-phosphate + Menaquinone 7 => Dihydroxyacetone phosphate + Menaquinol 7 | cytosol | - | k141_0_6 | -
Phosphatidylglycerol synthase (n-C16:0) | CDP-1,2-dihexadecanoylglycerol + Glycerol 3-phosphate => CMP + H+ + Phosphatidylglycerophosphate (dihexadecanoyl, n-C16:0) | cytosol | 2.7.8.5 | k141_0_9 or k141_43_52 | -
Phosphatidylglycerol phosphate phosphatase (n-C16:0) | H2O + Phosphatidylglycerophosphate (dihexadecanoyl, n-C16:0) => Phosphatidylglycerol (dihexadecanoyl, n-C16:0) + Phosphate | cytosol | 3.1.3.27 | k141_1_62 | -
Cardiolipin synthase (n-C16:0) | 2 Phosphatidylglycerol (dihexadecanoyl, n-C16:0) <=> Cardiolipin (tetrahexadecanoyl, n-C16:0) + Glycerol | cytosol | - | k141_10_20 | -
CLS | CDP-1,2-dihexadecanoylglycerol + Phosphatidylglycerol (dihexadecanoyl, n-C16:0) <=> Cardiolipin (tetrahexadecanoyl, n-C16:0) + CMP + H+ | cytosol | - | - | -
Phosphatidylglycerol synthase (n-C18:0) | CDP-1,2-dioctadecanoylglycerol + Glycerol 3-phosphate => CMP + H+ + Phosphatidylglycerophosphate (dioctadecanoyl, n-C18:0) | cytosol | 2.7.8.5 | k141_0_9 or k141_43_52 | -
Phosphatidylglycerol phosphate phosphatase (n-C18:0) | H2O + Phosphatidylglycerophosphate (dioctadecanoyl, n-C18:0) => Phosphatidylglycerol (dioctadecanoyl, n-C18:0) + Phosphate | cytosol | 3.1.3.27 | - | -
Phosphatidylglycerol synthase (n-C18:1) | CDP-1,2-dioctadec-11-enoylglycerol + Glycerol 3-phosphate => CMP + H+ + Phosphatidylglycerophosphate (dioctadec-11-enoyl, n-C18:1) | cytosol | 2.7.8.5 | k141_0_9 or k141_43_52 | -
Phosphatidylglycerol phosphate phosphatase (n-C18:1) | H2O + Phosphatidylglycerophosphate (dioctadec-11-enoyl, n-C18:1) => Phosphatidylglycerol (dioctadec-11-enoyl, n-C18:1) + Phosphate | cytosol | 3.1.3.27 | - | -
Glycerophosphodiester phosphodiesterase (Glycerophosphocholine) | Sn-Glycero-3-phosphocholine + H2O => Choline + Glycerol 3-phosphate + H+ | periplasm | 3.1.4.2, 3.1.4.46 | k141_23_5 | -
Glycerophosphodiester phosphodiesterase (Glycerophosphoethanolamine) | Sn-Glycero-3-phosphoethanolamine + H2O => Ethanolamine + Glycerol 3-phosphate + H+ | cytosol | 3.1.4.2, 3.1.4.46 | k141_23_5 or k141_42_7 | -
Glycerophosphodiester phosphodiesterase (Glycerophosphoethanolamine) | Sn-Glycero-3-phosphoethanolamine + H2O => Ethanolamine + Glycerol 3-phosphate + H+ | periplasm | 3.1.4.2, 3.1.4.46 | k141_23_5 | -
Glycerophosphodiester phosphodiesterase (Glycerophosphoserine) | Glycerophosphoserine + H2O => Glycerol 3-phosphate + H+ + L-Serine | cytosol | 3.1.4.46 | k141_23_5 or k141_42_7 | -
Glycerophosphodiester phosphodiesterase (Glycerophosphoserine) | Glycerophosphoserine + H2O => Glycerol 3-phosphate + H+ + L-Serine | periplasm | 3.1.4.46 | k141_23_5 | -
Glycerophosphodiester phosphodiesterase (Glycerophosphoglycerol) | Glycerophosphoglycerol + H2O => Glycerol 3-phosphate + Glycerol + H+ | cytosol | 3.1.4.46 | k141_23_5 or k141_42_7 | -
Glycerophosphodiester phosphodiesterase (Glycerophosphoglycerol) | Glycerophosphoglycerol + H2O => Glycerol 3-phosphate + Glycerol + H+ | periplasm | 3.1.4.46 | k141_23_5 | -
Cardiolipin synthase (periplasmic, n-C12:0) | 2 Phosphatidylglycerol (didodecanoyl, n-C12:0) <=> Cardiolipin (tetradodecanoyl, n-C12:0) + Glycerol | periplasm | - | k141_10_20 or k141_35_43 | -
Cardiolipin hydrolase (periplasm, n-C12:0) | Cardiolipin (tetradodecanoyl, n-C12:0) + H2O => H+ + 1,2-didodecanoyl-sn-glycerol 3-phosphate + Phosphatidylglycerol (didodecanoyl, n-C12:0) | periplasm | - | - | -
Phospholipase A1 (phosphatidate, n-C12:0) (periplasm) | H2O + 1,2-didodecanoyl-sn-glycerol 3-phosphate => 2-dodecanoyl-sn-glycerol 3-phosphate + Dodecanoate (n-C12:0) | periplasm | 3.1.1.32 | - | -
Cardiolipin synthase (periplasmic, n-C14:0) | 2 Phosphatidylglycerol (ditetradecanoyl, n-C14:0) <=> Cardiolipin (tetratetradecanoyl, n-C14:0) + Glycerol | periplasm | - | k141_10_20 or k141_35_43 | -
Cardiolipin hydrolase (periplasm, n-C14:0) | Cardiolipin (tetratetradecanoyl, n-C14:0) + H2O => H+ + 1,2-ditetradecanoyl-sn-glycerol 3-phosphate + Phosphatidylglycerol (ditetradecanoyl, n-C14:0) | periplasm | - | - | -
Phosphatidate phosphatase (periplasmic, n-C14:0) | H2O + 1,2-ditetradecanoyl-sn-glycerol 3-phosphate => 1,2-Diacyl-sn-glycerol (ditetradecanoyl, n-C14:0) + Phosphate | periplasm | - | - | -
Cardiolipin synthase (periplasmic, n-C14:1) | 2 Phosphatidylglycerol (ditetradec-7-enoyl, n-C14:1) <=> Cardiolipin (tetratetradec-7-enoyl, n-C14:1) + Glycerol | periplasm | - | k141_10_20 or k141_35_43 | -
Cardiolipin hydrolase (periplasm, n-C14:1) | Cardiolipin (tetratetradec-7-enoyl, n-C14:1) + H2O => H+ + 1,2-ditetradec-7-enoyl-sn-glycerol 3-phosphate + Phosphatidylglycerol (ditetradec-7-enoyl, n-C14:1) | periplasm | - | - | -
Phosphatidate phosphatase (periplasmic, n-C14:1) | H2O + 1,2-ditetradec-7-enoyl-sn-glycerol 3-phosphate => 1,2-Diacyl-sn-glycerol (ditetradec-7-enoyl, n-C14:1) + Phosphate | periplasm | - | - | -
Phospholipase A2 (phosphatidate, n-C14:1) (periplasm) | H2O + 1,2-ditetradec-7-enoyl-sn-glycerol 3-phosphate => 1-tetradec-7-enoyl-sn-glycerol 3-phosphate + H+ + Tetradecenoate (n-C14:1) | periplasm | 3.1.1.4 | - | -
Lysophospholipase L1 (2-acylglycerophosphotidate, n-C14:1) (periplasm) | 1-tetradec-7-enoyl-sn-glycerol 3-phosphate + H2O => Glycerol 3-phosphate + H+ + Tetradecenoate (n-C14:1) | periplasm | 3.1.1.5 | - | -
Cardiolipin synthase (periplasmic, n-C16:0) | 2 Phosphatidylglycerol (dihexadecanoyl, n-C16:0) <=> Cardiolipin (tetrahexadecanoyl, n-C16:0) + Glycerol | periplasm | - | k141_10_20 or k141_35_43 | -
Cardiolipin hydrolase (periplasm, n-C16:0) | Cardiolipin (tetrahexadecanoyl, n-C16:0) + H2O => H+ + 1,2-dihexadecanoyl-sn-glycerol 3-phosphate + Phosphatidylglycerol (dihexadecanoyl, n-C16:0) | periplasm | - | - | -
Phosphatidate phosphatase (periplasmic, n-C16:0) | H2O + 1,2-dihexadecanoyl-sn-glycerol 3-phosphate => 1,2-Diacyl-sn-glycerol (dihexadecanoyl, n-C16:0) + Phosphate | periplasm | 3.1.3.4 | - | -
Cardiolipin synthase (periplasmic, n-C16:1) | 2 Phosphatidylglycerol (dihexadec-9-enoyl, n-C16:1) <=> Cardiolipin (tetrahexadec-9-enoyl, n-C16:1) + Glycerol | periplasm | - | k141_10_20 or k141_35_43 | -
Cardiolipin hydrolase (periplasm, n-C16:1) | Cardiolipin (tetrahexadec-9-enoyl, n-C16:1) + H2O => H+ + 1,2-dihexadec-9-enoyl-sn-glycerol 3-phosphate + Phosphatidylglycerol (dihexadec-9-enoyl, n-C16:1) | periplasm | - | - | -
Phosphatidate phosphatase (periplasmic, n-C16:1) | H2O + 1,2-dihexadec-9-enoyl-sn-glycerol 3-phosphate => 1,2-Diacyl-sn-glycerol (dihexadec-9-enoyl, n-C16:1) + Phosphate | periplasm | - | - | -
Phospholipase A2 (phosphatidate, n-C16:1) (periplasm) | H2O + 1,2-dihexadec-9-enoyl-sn-glycerol 3-phosphate => 1-hexadec-9-enoyl-sn-glycerol 3-phosphate + H+ + Hexadecenoate (n-C16:1) | periplasm | - | - | -
Lysophospholipase L1 (2-acylglycerophosphotidate, n-C16:1) (periplasm) | 1-hexadec-9-enoyl-sn-glycerol 3-phosphate + H2O => Glycerol 3-phosphate + H+ + Hexadecenoate (n-C16:1) | periplasm | - | - | -
Cardiolipin synthase (periplasmic, n-C18:0) | 2 Phosphatidylglycerol (dioctadecanoyl, n-C18:0) <=> Cardiolipin (tetraoctadecanoyl, n-C18:0) + Glycerol | periplasm | - | k141_10_20 or k141_35_43 | -
Cardiolipin hydrolase (periplasm, n-C18:0) | Cardiolipin (tetraoctadecanoyl, n-C18:0) + H2O => H+ + 1,2-dioctadecanoyl-sn-glycerol 3-phosphate + Phosphatidylglycerol (dioctadecanoyl, n-C18:0) | periplasm | - | - | -
Phosphatidate phosphatase (periplasmic, n-C18:0) | H2O + 1,2-dioctadecanoyl-sn-glycerol 3-phosphate => 1,2-Diacyl-sn-glycerol (dioctadecanoyl, n-C18:0) + Phosphate | periplasm | - | - | -
Cardiolipin synthase (periplasmic, n-C18:1) | 2 Phosphatidylglycerol (dioctadec-11-enoyl, n-C18:1) <=> Cardiolipin (tetraoctadec-11-enoyl, n-C18:1) + Glycerol | periplasm | - | k141_10_20 or k141_35_43 | -
Cardiolipin hydrolase (periplasm, n-C18:1) | Cardiolipin (tetraoctadec-11-enoyl, n-C18:1) + H2O => H+ + 1,2-dioctadec-11-enoyl-sn-glycerol 3-phosphate + Phosphatidylglycerol (dioctadec-11-enoyl, n-C18:1) | periplasm | - | - | -
Phosphatidate phosphatase (periplasmic, n-C18:1) | H2O + 1,2-dioctadec-11-enoyl-sn-glycerol 3-phosphate => 1,2-Diacyl-sn-glycerol (dioctadec-11-enoyl, n-C18:1) + Phosphate | periplasm | - | - | -
Glycerophosphodiester phosphodiesterase (Glycerophosphoinositol) | Sn-Glycero-3-phospho-1-inositol + H2O => Glycerol 3-phosphate + H+ + Myo-Inositol | cytosol | 3.1.4.44 | k141_23_5 or k141_42_7 | -
Glycerophosphodiester phosphodiesterase (Glycerophosphoinositol) | Sn-Glycero-3-phospho-1-inositol + H2O => Glycerol 3-phosphate + H+ + Myo-Inositol | periplasm | 3.1.4.44 | k141_23_5 | -
Lysophospholipase L2 (2-acylglycerophosphotidate, n-C12:0) | 2-dodecanoyl-sn-glycerol 3-phosphate + H2O => Dodecanoate (n-C12:0) + Glycerol 3-phosphate + 2 H+ | cytosol | 3.1.1.5 | - | -
2-acyl-glycerophospho-ethanolamine acyltransferase (n-C12:0) | 2-Acyl-sn-glycero-3-phosphoethanolamine (n-C12:0) + ATP + Dodecanoate (n-C12:0) => AMP + Phosphatidylethanolamine (didodecanoyl, n-C12:0) + Diphosphate | cytosol | - | - | -
Phosphatidylglycerol phosphate phosphatase (periplasm, n-C14:0) | H2O + Phosphatidylglycerophosphate (didodecanoyl, n-C12:0) => Phosphatidylglycerol (didodecanoyl, n-C12:0) + Phosphate | periplasm | 3.1.3.27 | - | -
Phosphatidylglycerol phosphate phosphatase (periplasm, n-C14:0) | H2O + Phosphatidylglycerophosphate (ditetradecanoyl, n-C14:0) => Phosphatidylglycerol (ditetradecanoyl, n-C14:0) + Phosphate | periplasm | - | - | -
Phosphatidylglycerol phosphate phosphatase (periplasm, n-C14:1) | H2O + Phosphatidylglycerophosphate (ditetradec-7-enoyl, n-C14:1) => Phosphatidylglycerol (ditetradec-7-enoyl, n-C14:1) + Phosphate | periplasm | - | - | -
Phosphatidylglycerol phosphate phosphatase (periplasm, n-C16:0) | H2O + Phosphatidylglycerophosphate (dihexadecanoyl, n-C16:0) => Phosphatidylglycerol (dihexadecanoyl, n-C16:0) + Phosphate | periplasm | 3.1.3.27 | - | -
Phosphatidylglycerol phosphate phosphatase (periplasm, n-C16:1) | H2O + Phosphatidylglycerophosphate (dihexadec-9-enoyl, n-C16:1) => Phosphatidylglycerol (dihexadec-9-enoyl, n-C16:1) + Phosphate | periplasm | 3.1.3.27 | - | -
Phosphatidylglycerol phosphate phosphatase (periplasm, n-C18:0) | H2O + Phosphatidylglycerophosphate (dioctadecanoyl, n-C18:0) => Phosphatidylglycerol (dioctadecanoyl, n-C18:0) + Phosphate | periplasm | 3.1.3.27 | - | -
Phosphatidylglycerol phosphate phosphatase (periplasm, n-C18:1) | H2O + Phosphatidylglycerophosphate (dioctadec-11-enoyl, n-C18:1) => Phosphatidylglycerol (dioctadec-11-enoyl, n-C18:1) + Phosphate | periplasm | 3.1.3.27 | - | -
Phospholipase A1 (phosphatidylethanolamine, n-C12:0) (periplasm) | H2O + Phosphatidylethanolamine (didodecanoyl, n-C12:0) => 2-Acyl-sn-glycero-3-phosphoethanolamine (n-C12:0) + Dodecanoate (n-C12:0) + H+ | periplasm | - | - | -
Phospholipase A1 (phosphatidylethanolamine, n-C14:1) (periplasm) | H2O + Phosphatidylethanolamine (ditetradec-7-enoyl, n-C14:1) => 2-Acyl-sn-glycero-3-phosphoethanolamine (n-C14:1) + H+ + Tetradecenoate (n-C14:1) | periplasm | - | - | -
Diacylglycerol kinase (n-C16:0) | 1,2-Diacyl-sn-glycerol (dihexadecanoyl, n-C16:0) + ATP => ADP + H+ + 1,2-dihexadecanoyl-sn-glycerol 3-phosphate | cytosol | 2.7.1.107 | k141_16_33 | -
CDP-diacylglycerol synthetase (n-C16:0) | CTP + H+ + 1,2-dihexadecanoyl-sn-glycerol 3-phosphate => CDP-1,2-dihexadecanoylglycerol + Diphosphate | cytosol | 2.7.7.41 | k141_42_58 | -
Phosphatidate phosphatase (n-C16:0) | H2O + 1,2-dihexadecanoyl-sn-glycerol 3-phosphate => 1,2-Diacyl-sn-glycerol (dihexadecanoyl, n-C16:0) + Phosphate | cytosol | 3.1.3.4 | k141_1_62 | -
Diacylglycerol kinase (n-C18:0) | 1,2-Diacyl-sn-glycerol (dioctadecanoyl, n-C18:0) + ATP => ADP + H+ + 1,2-dioctadecanoyl-sn-glycerol 3-phosphate | cytosol | - | k141_16_33 | -
CDP-diacylglycerol synthetase (n-C18:0) | CTP + H+ + 1,2-dioctadecanoyl-sn-glycerol 3-phosphate => CDP-1,2-dioctadecanoylglycerol + Diphosphate | cytosol | 2.7.7.41 | k141_42_58 | -
Phosphatidate phosphatase (n-C18:0) | H2O + 1,2-dioctadecanoyl-sn-glycerol 3-phosphate => 1,2-Diacyl-sn-glycerol (dioctadecanoyl, n-C18:0) + Phosphate | cytosol | - | k141_1_62 | -
Diacylglycerol kinase (n-C18:1) | 1,2-Diacyl-sn-glycerol (dioctadec-11-enoyl, n-C18:1) + ATP => ADP + H+ + 1,2-dioctadec-11-enoyl-sn-glycerol 3-phosphate | cytosol | - | k141_16_33 | -
CDP-diacylglycerol synthetase (n-C18:1) | CTP + H+ + 1,2-dioctadec-11-enoyl-sn-glycerol 3-phosphate => CDP-1,2-dioctadec-11-enoylglycerol + Diphosphate | cytosol | 2.7.7.41 | k141_42_58 | -
Phosphatidate phosphatase (n-C18:1) | H2O + 1,2-dioctadec-11-enoyl-sn-glycerol 3-phosphate => 1,2-Diacyl-sn-glycerol (dioctadec-11-enoyl, n-C18:1) + Phosphate | cytosol | - | k141_1_62 | -

Genes: k141_15_218, k141_15_217, k141_35_127, k141_10_20, k141_35_43, k141_16_33, k141_42_58, k141_10_7, k141_11_45, k141_0_6, k141_23_5, k141_42_7, k141_1_62, k141_0_9, k141_43_52

Subsystem: Glycerophospholipid metabolism